One subsystem of blankName (saracardoso/Metabolic_Models), a genome-scale metabolic model of Homo sapiens: 27 reactions and 12 genes.

1. MAR04160, EC 3.5.4.16
   GTP + H2O → 6-[(1S,2R)-1,2-dihydroxy-3-triphosphooxypropyl]-7,8-dihydropterin + formate + H+  (cytosol)
   Genes: GCH1
   Evidence: PMID 10727395

2. MAR04163, EC 4.2.3.12
   6-[(1S,2R)-1,2-dihydroxy-3-triphosphooxypropyl]-7,8-dihydropterin → 6-pyruvoyltetrahydropterin + triphosphate  (cytosol)
   Genes: PTS
   Evidence: PMID 7493990

3. MAR04165, EC 1.1.1.153
   6-pyruvoyltetrahydropterin + 2 H+ + 2 NADPH ⇌ 2 NADP+ + tetrahydrobiopterin  (cytosol)
   Genes: SPR

4. MAR04523, EC 1.5.1.34
   dihydrobiopterin + H+ + NADPH ⇌ NADP+ + tetrahydrobiopterin  (cytosol)
   Genes: QDPR
   Evidence: PMID 7317032

5. L-Tryptophan, Tetrahydrobiopterin:Oxygen Oxidoreductase (5-Hydroxylating), EC 1.14.16.4
   O2 + tetrahydrobiopterin + tryptophan → 5-hydroxy-L-tryptophan + dihydrobiopterin + H2O  (cytosol)
   Genes: TPH1 or TPH2

6. MAR08740
   5-methyl-THF + dihydrobiopterin → 5,10-methylene-THF + H+ + tetrahydrobiopterin  (cytosol)

7. MAR04166, EC 1.1.1.153, 1.1.1.220
   6-pyruvoyltetrahydropterin + H+ + NADPH → 6-lactoyl-5,6,7,8-tetrahydropterin + NADP+  (cytosol)
   Genes: SPR
   Evidence: PMID 1883349, 2511841 Closed in the default model.

8. MAR04167, EC 1.1.1.153
   6-lactoyl-5,6,7,8-tetrahydropterin + H+ + NADPH → NADP+ + tetrahydrobiopterin  (cytosol)
   Genes: SPR
   Evidence: PMID 1883349 Closed in the default model.

9. MAR04816, EC 3.1.3.1
   6-[(1S,2R)-1,2-dihydroxy-3-triphosphooxypropyl]-7,8-dihydropterin + 3 H2O → dihydroneopterin + 2 H+ + 3 Pi  (cytosol)
   Genes: ALPL or ALPP or ALPG or ALPI
   Evidence: PMID 1730777 Closed in the default model.

10. MAR04817, EC 3.5.4.16
   2,5-diamino-6-(5-triphosphoryl-3,4-trihydroxy-2-oxopentyl)-amino-4-oxopyrimidine ⇌ 6-[(1S,2R)-1,2-dihydroxy-3-triphosphooxypropyl]-7,8-dihydropterin + H2O  (cytosol)
   Genes: GCH1
   Evidence: PMID 10727395

11. MAR04833, EC 3.5.4.16
   2,5-diaminopyrimidine nucleoside triphosphate + formate + H+ ⇌ formamidopyrimidine nucleoside triphosphate + H2O  (cytosol)
   Genes: GCH1
   Evidence: PMID 10727395

12. MAR04162, EC 3.5.4.16
   GTP + H2O → 6-[(1S,2R)-1,2-dihydroxy-3-triphosphooxypropyl]-7,8-dihydropterin + formate + H+  (nucleus)
   Genes: GCH1
   Evidence: PMID 10727395

13. MAR04818, EC 3.5.4.16
   2,5-diamino-6-(5-triphosphoryl-3,4-trihydroxy-2-oxopentyl)-amino-4-oxopyrimidine ⇌ 6-[(1S,2R)-1,2-dihydroxy-3-triphosphooxypropyl]-7,8-dihydropterin + H2O  (nucleus)
   Genes: GCH1
   Evidence: PMID 10727395

14. MAR08738, EC 4.2.3.12
   6-[(1S,2R)-1,2-dihydroxy-3-triphosphooxypropyl]-7,8-dihydropterin → 6-pyruvoyltetrahydropterin + triphosphate  (nucleus)
   Genes: PTS

15. MAR08739, EC 1.1.1.153
   6-pyruvoyltetrahydropterin + 2 H+ + 2 NADPH → 2 NADP+ + tetrahydrobiopterin  (nucleus)
   Genes: SPR

16. MAR04834, EC 3.5.4.16
   2,5-diaminopyrimidine nucleoside triphosphate + formate + H+ ⇌ formamidopyrimidine nucleoside triphosphate + H2O  (nucleus)
   Genes: GCH1
   Evidence: PMID 10727395

17. MAR04169, EC 3.5.4.16
   GTP + H2O → formamidopyrimidine nucleoside triphosphate  (cytosol)
   Genes: GCH1
   Evidence: PMID 10727395

18. MAR04170, EC 3.5.4.16
   GTP + H2O → formamidopyrimidine nucleoside triphosphate  (nucleus)
   Genes: GCH1
   Evidence: PMID 10727395

19. MAR04539, EC 4.2.1.96
   4alpha-hydroxytetrahydrobiopterin → H2O + O2-4a-cyclic-tetrahydrobiopterin  (cytosol)
   Genes: PCBD2 or PCBD1
   Evidence: PMID 10727395, 8921004, 10727395, 10727395, 10727395 Closed in the default model.

20. MAR04541, EC 4.2.1.96
   O2-4a-cyclic-tetrahydrobiopterin → quinonoid dihydrobiopterin  (cytosol)
   Genes: PCBD2 or PCBD1 Closed in the default model.

21. MAR04543, EC 4.2.1.96
   4alpha-hydroxytetrahydrobiopterin ⇌ H2O + quinonoid dihydrobiopterin  (cytosol)
   Genes: PCBD2 or PCBD1
   Evidence: PMID 1988938, 1355046, 10727395

22. MAR04540, EC 4.2.1.96
   4alpha-hydroxytetrahydrobiopterin → H2O + O2-4a-cyclic-tetrahydrobiopterin  (nucleus)
   Genes: PCBD2 or PCBD1
   Evidence: PMID 10727395, 8921004, 10727395, 10727395, 10727395 Closed in the default model.

23. MAR04542, EC 4.2.1.96
   O2-4a-cyclic-tetrahydrobiopterin → quinonoid dihydrobiopterin  (nucleus)
   Genes: PCBD2 or PCBD1
   Evidence: PMID 8921004 Closed in the default model.

24. MAR04544, EC 4.2.1.96
   4alpha-hydroxytetrahydrobiopterin → H2O + quinonoid dihydrobiopterin  (nucleus)
   Genes: PCBD2 or PCBD1
   Evidence: PMID 1988938, 1355046, 10727395 Closed in the default model.

25. MAR04835, EC 3.5.4.16
   2,5-diamino-6-(5-triphosphoryl-3,4-trihydroxy-2-oxopentyl)-amino-4-oxopyrimidine ⇌ 2,5-diaminopyrimidine nucleoside triphosphate  (cytosol)
   Genes: GCH1
   Evidence: PMID 10727395

26. MAR04836, EC 3.5.4.16
   2,5-diamino-6-(5-triphosphoryl-3,4-trihydroxy-2-oxopentyl)-amino-4-oxopyrimidine ⇌ 2,5-diaminopyrimidine nucleoside triphosphate  (nucleus)
   Genes: GCH1
   Evidence: PMID 10727395

27. MAR08538, EC 4.2.1.96
   4alpha-hydroxytetrahydrobiopterin → dihydrobiopterin + H2O  (cytosol)
   Genes: PCBD2 or PCBD1 Closed in the default model.

Subsystem: Biopterin metabolism